Polyprenyl Metabolism in an organism or community that the file does not name
Subsystem of SRR9219861.asm1 (Gibbons-Lab/2021_microbiome_course_data), a genome-scale metabolic model of an organism or community that the file does not name. It holds 6 reactions and 4 genes.
The model file names no subsystems; reactions are grouped by the subsystem or pathway that their identifiers have in BiGG, VMH, KEGG or MetaCyc, so a group may be only a fragment of its pathway.

1. HMEDS
   2-C-methyl-D-erythritol 2,4-cyclodiphosphate + 2 Reduced ferredoxin → 2 Oxidized ferredoxin + H2O + Hmbpp c  (cytosol)
   Genes: k141_156_62

2. HMEDR
   2 H+ + Hmbpp c + NADH → H2O + Isopentenyl diphosphate + NAD+  (cytosol)
   Genes: k141_290_82

3. Decaprenyl synthase (DPPS), EC 2.5.1.91
   Farnesyl diphosphate + 7 Isopentenyl diphosphate → All trans Decaprenyl diphosphate + 7 Diphosphate  (cytosol)
   Genes: k141_34_39 or k141_73_36
   Rhea 27802, 27803; KEGG R09249; MetaNetX MNXR97778

4. Undecaprenyl-diphosphate synthase (UDPDPS)
   All trans Decaprenyl diphosphate + Isopentenyl diphosphate + H+ → Diphosphate + Undecaprenyl diphosphate  (cytosol)
   Genes: k141_34_39
   MetaNetX MNXR105052

5. IPDPUDCT
   Geranylgeranyl diphosphate + 7 Isopentenyl diphosphate + H+ → 7 Diphosphate + Undecaprenyl diphosphate  (cytosol)
   Genes: k141_34_39

6. 2C-methyl-D-erythritol 2,4 cyclodiphosphate dehydratase (MECDPDH)
   2-C-methyl-D-erythritol 2,4-cyclodiphosphate + H+ → 1-hydroxy-2-methyl-2-(E)-butenyl 4-diphosphate + H2O  (cytosol)
   Genes: k141_156_62
   MetaNetX MNXR101447

Genes: k141_34_39, k141_73_36, k141_290_82, k141_156_62